Anaplerotic Reactions in an organism or community that the file does not name
Subsystem of iB21_1397 (pascalaldo/bigg_models_data), a genome-scale metabolic model of an organism or community that the file does not name. It holds 8 reactions and 10 genes.

- Isocitrate => Glyoxylate + Succinate in the cytosol. Isocitrate lyase (EC 4.1.3.1), encoded by B21_03847.
- H2O + Glyoxylate + Acetyl-CoA => CoA + L-Malate + H+ in the cytosol. malate synthase (EC 2.3.3.9), encoded by B21_03846 or B21_02794.
- L-Malate + NAD+ => Pyruvate + NADH + CO2 in the cytosol. malic enzyme (NAD) (EC 1.1.1.38, 1.1.1.39), encoded by B21_01449.
- L-Malate + NADP+ => CO2 + NADPH + Pyruvate in the cytosol. malic enzyme (NADP) (EC 1.1.1.40), encoded by B21_02316.
- H2O + Diphosphate => H+ + 2 Phosphate in the cytosol. inorganic diphosphatase (EC 3.6.1.1), encoded by B21_02559 or B21_04059 or B21_02356.
- H2O + Inorganic triphosphate => Diphosphate + H+ + Phosphate in the cytosol. inorganic triphosphatase (EC 3.6.1.25), encoded by B21_02356 or B21_02559.
- H2O + CO2 + Phosphoenolpyruvate => Oxaloacetate + H+ + Phosphate in the cytosol. phosphoenolpyruvate carboxylase (EC 4.1.1.31), encoded by B21_03790.
- Oxaloacetate + ATP => CO2 + ADP + Phosphoenolpyruvate in the cytosol. phosphoenolpyruvate carboxykinase (EC 4.1.1.49), encoded by B21_03207.

Genes: B21_03847, B21_03846, B21_02794, B21_01449, B21_02316, B21_02559, B21_04059, B21_02356, B21_03790, B21_03207